Pathway: Glycerophospholipid metabolism - Alteromonas sp. RW2A1
KEGG pathway altr00564
Organism: Alteromonas sp. RW2A1 (Prokaryotes > Bacteria > other Gammaproteobacteria > Alteromonas)
The steps and any description are KEGG's general ones. This genome's genes are matched to them by orthology.
Class: Metabolism > Lipid metabolism

[Phosphatidylethanolamine (PE) biosynthesis, PA => PS => PE (module M00093, complete in this genome)]
(1) Phosphatidate => CDP-diacylglycerol. CTP + Phosphatidate <=> Diphosphate + CDP-diacylglycerol (R01799, EC 2.7.7.41). Catalysed by phosphatidate cytidylyltransferase: BM528_04475.
(2) CDP-diacylglycerol => Phosphatidylserine. CDP-diacylglycerol + L-Serine <=> CMP + Phosphatidylserine (R01800, EC 2.7.8.8). Catalysed by CDP-diacylglycerol---serine O-phosphatidyltransferase: BM528_12110.
(3) Phosphatidylserine => Phosphatidylethanolamine. Phosphatidylserine <=> Phosphatidylethanolamine + CO2 (R02055, EC 4.1.1.65). Catalysed by phosphatidylserine decarboxylase: BM528_02360.

[Further reactions]
Phosphatidylcholine => Phosphatidate. Phosphatidylcholine + H2O <=> Phosphatidate + Choline (R01310, EC 3.1.4.4). Catalysed by phospholipase D1/2: BM528_15025.
Phosphatidylcholine => 1-Acyl-sn-glycero-3-phosphocholine. Phosphatidylcholine + H2O <=> 1-Acyl-sn-glycero-3-phosphocholine + Fatty acid (R01315, EC 3.1.1.4). Catalysed by phospholipase A1/A2: BM528_12590; TAG lipase / steryl ester hydrolase / phospholipase A2 / LPA acyltransferase: BM528_11990.
Phosphatidylcholine => 2-Acyl-sn-glycero-3-phosphocholine. Phosphatidylcholine + H2O <=> 2-Acyl-sn-glycero-3-phosphocholine + Fatty acid (R01316, EC 3.1.1.32). Catalysed by phospholipase A1/A2: BM528_12590.
sn-Glycero-3-phosphocholine => sn-Glycerol 3-phosphate + Choline. sn-Glycero-3-phosphocholine + H2O <=> Choline + sn-Glycerol 3-phosphate (R01030, EC 3.1.4.46). Catalysed by glycerophosphoryl diester phosphodiesterase: BM528_02350, BM528_08625.
sn-Glycerol 3-phosphate <=> Glycerone phosphate. sn-Glycerol 3-phosphate + NAD+ <=> Glycerone phosphate + NADH + H+ (R00842, EC 1.1.1.94). Catalysed by glycerol-3-phosphate dehydrogenase (NAD(P)+): BM528_02315.
1-Acyl-sn-glycerol 3-phosphate => Phosphatidate. Phosphatidate + CoA <=> 1-Acyl-sn-glycerol 3-phosphate + Acyl-CoA (R02241, EC 2.3.1.51). Catalysed by 1-acyl-sn-glycerol-3-phosphate acyltransferase: BM528_14645; TAG lipase / steryl ester hydrolase / phospholipase A2 / LPA acyltransferase: BM528_11990.
sn-Glycerol 3-phosphate <=> Glycerone phosphate. sn-Glycerol 3-phosphate + NADP+ <=> Glycerone phosphate + NADPH + H+ (R00844, EC 1.1.1.94). Catalysed by glycerol-3-phosphate dehydrogenase (NAD(P)+): BM528_02315.
sn-Glycerol 3-phosphate <=> Glycerone phosphate. sn-Glycerol 3-phosphate + FAD <=> Glycerone phosphate + FADH2 (R00848, EC 1.1.5.3). Catalysed by glycerol-3-phosphate dehydrogenase: BM528_01150.
sn-Glycerol 3-phosphate => 1-Acyl-sn-glycerol 3-phosphate. sn-Glycerol 3-phosphate + Acyl-CoA <=> 1-Acyl-sn-glycerol 3-phosphate + CoA (R00851, EC 2.3.1.15). Catalysed by glycerol-3-phosphate O-acyltransferase: BM528_17690.
sn-Glycerol 3-phosphate => 1-Acyl-sn-glycerol 3-phosphate. Acyl phosphate + sn-Glycerol 3-phosphate <=> 1-Acyl-sn-glycerol 3-phosphate + Orthophosphate (R12241, EC 2.3.1.275). Catalysed by acyl phosphate:glycerol-3-phosphate acyltransferase: BM528_03295.
Phosphatidylserine => 2-Acyl-sn-glycero-3-phosphoserine. Phosphatidylserine + H2O <=> 2-Acyl-sn-glycero-3-phosphoserine + Fatty acid (R04034, EC 3.1.1.32). Catalysed by phospholipase A1/A2: BM528_12590.
Phosphatidylethanolamine => Phosphatidate. Phosphatidylethanolamine + H2O <=> Ethanolamine + Phosphatidate (R02051, EC 3.1.4.4). Catalysed by phospholipase D1/2: BM528_15025.
Phosphatidylethanolamine => 1-Acyl-sn-glycero-3-phosphoethanolamine. Phosphatidylethanolamine + H2O <=> 1-Acyl-sn-glycero-3-phosphoethanolamine + Fatty acid (R02053, EC 3.1.1.4). Catalysed by phospholipase A1/A2: BM528_12590; TAG lipase / steryl ester hydrolase / phospholipase A2 / LPA acyltransferase: BM528_11990.
sn-Glycero-3-phosphoethanolamine => Ethanolamine + sn-Glycerol 3-phosphate. sn-Glycero-3-phosphoethanolamine + H2O <=> Ethanolamine + sn-Glycerol 3-phosphate (R01470, EC 3.1.4.46). Catalysed by glycerophosphoryl diester phosphodiesterase: BM528_02350, BM528_08625.
Phosphatidylethanolamine => 2-Acyl-sn-glycero-3-phosphoethanolamine. Phosphatidylethanolamine + H2O <=> 2-Acyl-sn-glycero-3-phosphoethanolamine + Fatty acid (R02054, EC 3.1.1.32). Catalysed by phospholipase A1/A2: BM528_12590.
CDP-diacylglycerol => Phosphatidylglycerophosphate. CDP-diacylglycerol + sn-Glycerol 3-phosphate <=> CMP + Phosphatidylglycerophosphate (R01801, EC 2.7.8.5). Catalysed by CDP-diacylglycerol---glycerol-3-phosphate 3-phosphatidyltransferase: BM528_05235.
Phosphatidylglycerophosphate => Phosphatidylglycerol. Phosphatidylglycerophosphate + H2O <=> Phosphatidylglycerol + Orthophosphate (R02029, EC 3.1.3.27). Catalysed by phosphatidylglycerophosphatase A: BM528_12220.

[Other genes on the map]
BM528_02305: lysophospholipase [K01048; EC 3.1.1.5]

[Modules complete in this genome]
Phosphatidylethanolamine (PE) biosynthesis, PA => PS => PE (M00093)
